Valine, leucine, and isoleucine metabolism in Acinetobacter baumannii OIFC098
Subsystem of AGORA2 Acinetobacter baumannii OIFC098, a genome-scale metabolic model of Acinetobacter baumannii OIFC098, version 2.01. It holds 36 reactions and 44 genes.

1. 3-hydroxyisobutyryl-CoA hydrolase, EC 3.1.2.4
   (S)-3-Hydroxyisobutyryl-CoA + H2O → 3-hydroxy-2-methylpropanoate + CoA + H+  (cytosol)
   Genes: ACIN5098_RS10330 or ACIN5098_RS09170

2. 3 hydroxyisobutyrate dehydrogenase, EC 1.1.1.31
   3-hydroxy-2-methylpropanoate + NAD+ → 2-methyl-3-oxopropanoate + H+ + NADH  (cytosol)
   Genes: ACIN5098_RS10310 or (ACIN5098_RS05810 or ACIN5098_RS19430 or ACIN5098_RS18065 or ACIN5098_RS21130 or ACIN5098_RS18535)

3. methylmalonate-semialdehyde dehydrogenase, EC 1.2.1.27
   2-methyl-3-oxopropanoate + CoA + NAD+ → CO2 + NADH + Propanoyl-CoA  (cytosol)
   Genes: ACIN5098_RS10305 or ACIN5098_RS17630

4. acyl-CoA dehydrogenase (Isobutiryl-CoA), EC 1.3.8.1
   2 isobutyryl-CoA(4-) + O2 → 2 2-Methylprop-2-enoyl-CoA + 2 H2O  (cytosol)
   Genes: ACIN5098_RS18495 or ACIN5098_RS18550 or ACIN5098_RS10320 or ACIN5098_RS06075 or ACIN5098_RS18070

5. 2-Methylpropanoyl-coa[c]:(acceptor) 2,3-oxidoreductase, EC 1.3.8.1, 1.3.8.7, 1.3.99.12
   FAD + isobutyryl-CoA(4-) ⇌ 2-Methylprop-2-enoyl-CoA + FADH2  (cytosol)
   Genes: ACIN5098_RS12480

6. dihydroxy-acid dehydratase (2,3-dihydroxy-3-methylbutanoate), EC 4.2.1.9
   (R)-2,3-Dihydroxy-3-methylbutanoate → 3-methyl-2-oxobutanoate + H2O  (cytosol)
   Genes: 903902.3.786.peg

7. 3-methyl-2-oxobutanoate synthase, EC 2.3.3.13, 4.1.3.12
   3-Carboxy-3-hydroxy-4-methylpentanoate + CoA + H+ ⇌ 3-methyl-2-oxobutanoate + Acetyl-CoA + H2O  (cytosol)
   Genes: 903902.3.1790.peg

8. Valine Transaminase, EC 2.6.1.42, 2.6.1.6
   2-Oxoglutarate + L-valine ⇌ 3-methyl-2-oxobutanoate + L-glutamate  (cytosol)
   Genes: 903902.3.2982_18.peg

9. Isoleucine Transaminase, EC 2.6.1.42
   2-Oxoglutarate + L-isoleucine ⇌ 3-methyl-2-oxopentanoate + L-glutamate  (cytosol)
   Genes: 903902.3.2982_18.peg

10. 2-oxoisovalerate dehydrogenase (acylating; 3-methyl-2-oxopentanoate), EC 1.2.1.25
   3-methyl-2-oxopentanoate + CoA + NAD+ → 2-methylbutanoyl-CoA(4-) + CO2 + NADH  (cytosol)

11. (S)-2-methylbutanoyl-coa[c]:acceptor 2,3-oxidoreductase, EC 1.3.8.1, 1.3.8.7, 1.3.99.12
   2-methylbutanoyl-CoA(4-) + FAD ⇌ 2-methylcrotonoyl-CoA(4-) + FADH2  (cytosol)
   Genes: ACIN5098_RS12480

12. (S)-2-methylbutanoyl-CoA:oxygen 2,3-oxidoreductase, EC 1.3.8.1
   2 2-methylbutanoyl-CoA(4-) + O2 → 2 2-methylcrotonoyl-CoA(4-) + 2 H2O  (cytosol)
   Genes: (ACIN5098_RS08355 or ACIN5098_RS20285 or ACIN5098_RS17400 or ACIN5098_RS17130 or ACIN5098_RS11470) or (ACIN5098_RS18070 or ACIN5098_RS06075 or ACIN5098_RS10320 or ACIN5098_RS18550 or ACIN5098_RS18495)

13. Leucine Transaminase, EC 2.6.1.42, 2.6.1.6, 2.6.1.67
   2-Oxoglutarate + L-leucine ⇌ 4-methyl-2-oxopentanoate + L-glutamate  (cytosol)
   Genes: 903902.3.2982_18.peg

14. 2-oxoisovalerate dehydrogenase (acylating; 4-methyl-2-oxopentaoate), EC 1.2.1.25
   4-methyl-2-oxopentanoate + CoA + NAD+ ⇌ CO2 + Isovaleryl-CoA + NADH  (cytosol)

15. 3-Methylbutanoyl-CoA:(acceptor) 2,3-oxidoreductase, EC 1.3.8.4
   FAD + Isovaleryl-CoA ⇌ 3-methylbut-2-enoyl-CoA(4-) + FADH2  (cytosol)
   Genes: ACIN5098_RS18625

16. Methylcrotonyl-CoA carboxylase, EC 6.4.1.4
   3-methylbut-2-enoyl-CoA(4-) + ATP + Bicarbonate ⇌ trans-3-methylglutaconyl-CoA(5-) + ADP + H+ + phosphate  (cytosol)
   Genes: ACIN5098_RS18610 or (ACIN5098_RS18620 and unknown gene)

17. (S)-3-Hydroxy-3-methylglutaryl-CoA hydro-lyase, EC 4.2.1.18
   Hydroxymethylglutaryl-CoA ⇌ trans-3-methylglutaconyl-CoA(5-) + H2O  (cytosol)
   Genes: ACIN5098_RS18615

18. (2R,3S)-3-methylmalate:NAD+ oxidoreductase
   D-erythro-3-Methylmalate + NAD+ → 2-Oxobutanoate + CO2 + NADH  (cytosol)
   Genes: 903902.3.1734.peg

19. (S)-2-Aceto-2-hydroxybutanoate pyruvate-lyase (carboxylating), EC 2.2.1.6
   2-Oxobutanoate + Hydroxy ethyl Thiamin diphosphate ⇌ (S)-2-Aceto-2-hydroxybutanoate + Thiamine diphosphate  (cytosol)
   Genes: 903902.3.1838_6.peg or 903902.3.1839_7.peg

20. (S)-2-Aceto-2-hydroxybutanoate isomerase, EC 1.1.1.86, 5.4.99.3
   (S)-2-Aceto-2-hydroxybutanoate ⇌ (R)-3-Hydroxy-3-methyl-2-oxopentanoate  (cytosol)
   Genes: ACIN5098_RS13620

21. (R)-2,3-Dihydroxy-3-methylpentanoate:NADP+ oxidoreductase, EC 1.1.1.86
   (R)-2,3-Dihydroxy-3-methylpentanoate + NADP+ ⇌ (R)-3-Hydroxy-3-methyl-2-oxopentanoate + H+ + NADPH  (cytosol)
   Genes: ACIN5098_RS13620

22. ketol-acid reductoisomerase (2-Acetolactate), EC 1.1.1.86
   (S)-2-Aceto-2-hydroxybutanoate + H+ + NADPH ⇌ (R)-2,3-Dihydroxy-3-methylpentanoate + NADP+  (cytosol)
   Genes: 903902.3.1840.peg

23. Dihydroxy-acid dehydratase (2,3-dihydroxy-3-methylpentanoate), EC 4.2.1.9
   (R)-2,3-Dihydroxy-3-methylpentanoate → 3-methyl-2-oxopentanoate + H2O  (cytosol)
   Genes: 903902.3.786.peg

24. pyruvatethiamin diphosphate acetaldehydetransferase, EC 2.2.1.6
   H+ + Pyruvate + Thiamine diphosphate → CO2 + Hydroxy ethyl Thiamin diphosphate  (cytosol)
   Genes: ACIN5098_RS16445 or (ACIN5098_RS13615 and ACIN5098_RS13610) or ACIN5098_RS07245

25. 2-Acetolactate pyruvate-lyase (carboxylating), EC 2.2.1.6
   (S)-2-Acetolactate + Thiamine diphosphate ⇌ Hydroxy ethyl Thiamin diphosphate + Pyruvate  (cytosol)
   Genes: 903902.3.1838_6.peg or 903902.3.1839_7.peg

26. Lipoamide synthase, EC 1.2.4.1
   S-Acetyldihydrolipoamide + Thiamine diphosphate → Hydroxy ethyl Thiamin diphosphate + lipoamide  (cytosol)
   Genes: ACIN5098_RS07245

27. 3-isopropylmalate dehydrogenase (EC 1.1.1.85)
   3-Carboxy-2-hydroxy-4-methylpentanoate + NAD+ ⇌ 3-Carboxy-4-methyl-2-oxopentanoate + H+ + NADH  (cytosol)
   Genes: 903902.3.1734.peg

28. 2-Oxo-4-methyl-3-carboxypentanoate decarboxylation, EC 1.1.1.85
   3-Carboxy-4-methyl-2-oxopentanoate + H+ → 4-methyl-2-oxopentanoate + CO2  (cytosol)

29. 3-isopropylmalate dehydratase, EC 4.2.1.33
   3-Carboxy-2-hydroxy-4-methylpentanoate ⇌ 2-Isopropylmaleate + H2O  (cytosol)
   Genes: 903902.3.1731_15.peg or 903902.3.1732_16.peg

30. 2-isopropylmalate hydratase, EC 4.2.1.33
   2-Isopropylmaleate + H2O ⇌ 3-Carboxy-3-hydroxy-4-methylpentanoate  (cytosol)
   Genes: 903902.3.1731_15.peg or 903902.3.1732_16.peg

31. ketol-acid reductoisomerase (2,3-dihydroxy-3-methylbutanoate), EC 1.1.1.86
   (R)-2,3-Dihydroxy-3-methylbutanoate + NADP+ ⇌ (S)-2-Acetolactate + H+ + NADPH  (cytosol)
   Genes: 903902.3.1840.peg

32. (S)-2-Acetolactate isomerase, EC 5.4.99.3, 1.1.1.86
   (S)-2-Acetolactate ⇌ 2-Oxo-3-hydroxyisovalerate  (cytosol)
   Genes: 903902.3.1840.peg

33. ketol-acid reductoisomerase (2,3-dihydroxy-3-methylbutanoate), EC 1.1.1.86
   (R)-2,3-Dihydroxy-3-methylbutanoate + NADP+ ⇌ 2-Oxo-3-hydroxyisovalerate + H+ + NADPH  (cytosol)
   Genes: 903902.3.1840.peg

34. 2-Methylacetyl-CoA thiolase, EC 2.3.1.16
   2-methylacetoacetyl-CoA(4-) + CoA → Acetyl-CoA + Propanoyl-CoA  (cytosol)
   Genes: ACIN5098_RS04920 or ACIN5098_RS21135 or ACIN5098_RS19435 or ACIN5098_RS12955 or ACIN5098_RS19480

35. methylmalonate-semialdehyde dehydrogenase (malonic semialdehyde), EC 1.2.1.27
   CoA + 3-oxopropanoate + NAD+ → Acetyl-CoA + CO2 + NADH  (cytosol)
   Genes: ACIN5098_RS17630 or ACIN5098_RS10305

36. 3-oxoacid CoA-transferase (Succinyl-CoA: acetoacetate), EC 2.8.3.5
   Acetoacetate + Succinyl-CoA → Acetoacetyl-CoA + Succinate  (cytosol)